A KEGG organism pathway
Organism: Burkholderia pseudomallei MSHR146 (Prokaryotes > Bacteria > Betaproteobacteria > Burkholderia)
Derived from the reference map by orthology, which does not show that the pathway is active here.

Reaction sequence 1
1. Pyruvate + Thiamin diphosphate => 2-(alpha-Hydroxyethyl)thiamine diphosphate. Pyruvate + Thiamin diphosphate <=> 2-(alpha-Hydroxyethyl)thiamine diphosphate + CO2 (R00014, EC 1.2.4.1). Catalysed by pyruvate dehydrogenase E1 component: aceE (BBN_1139), aceE (BBN_5166).
2. 2-(alpha-Hydroxyethyl)thiamine diphosphate + Enzyme N6-(lipoyl)lysine <=> [Dihydrolipoyllysine-residue acetyltransferase] S-acetyldihydrolipoyllysine + Thiamin diphosphate (R03270, EC 1.2.4.1). Catalysed by pyruvate dehydrogenase E1 component: aceE.
3. [Dihydrolipoyllysine-residue acetyltransferase] S-acetyldihydrolipoyllysine => Acetyl-CoA + Enzyme N6-(dihydrolipoyl)lysine. Acetyl-CoA + Enzyme N6-(dihydrolipoyl)lysine <=> CoA + [Dihydrolipoyllysine-residue acetyltransferase] S-acetyldihydrolipoyllysine (R02569, EC 2.3.1.12). Catalysed by pyruvate dehydrogenase E2 component (dihydrolipoyllysine-residue acetyltransferase): aceF (BBN_1140).
* Alternative to steps 1-3: Pyruvate => Acetyl-CoA. Pyruvate + CoA + NAD+ <=> Acetyl-CoA + CO2 + NADH + H+ (R00209, EC 1.2.1.104). Catalysed by pyruvate dehydrogenase E1 component: aceE; dihydrolipoyl dehydrogenase: lpdA (BBN_1902), lpdA (BBN_1141), lpdA (BBN_5766); pyruvate dehydrogenase E2 component (dihydrolipoyllysine-residue acetyltransferase): aceF.
4. Enzyme N6-(dihydrolipoyl)lysine <=> Enzyme N6-(lipoyl)lysine. Enzyme N6-(dihydrolipoyl)lysine + NAD+ <=> Enzyme N6-(lipoyl)lysine + NADH + H+ (R07618, EC 1.8.1.4). Catalysed by dihydrolipoyl dehydrogenase: lpdA.

Reaction sequence 2
1. Octanoyl-[acp] => [Lipoyl-carrier protein E2]-N6-octanoyl-L-lysine. Octanoyl-[acp] + Lipoyl-carrier protein E2 <=> [Lipoyl-carrier protein E2]-N6-octanoyl-L-lysine + Acyl-carrier protein (R12427, EC 2.3.1.181). Catalysed by lipoyl(octanoyl) transferase: lipB (BBN_3119).
2. [Lipoyl-carrier protein E2]-N6-octanoyl-L-lysine => Enzyme N6-(dihydrolipoyl)lysine. [Lipoyl-carrier protein E2]-N6-octanoyl-L-lysine + [Fe-S] cluster scaffold protein carrying a [4Fe-4S]2+ cluster + 2 S-Adenosyl-L-methionine + 2 Reduced [2Fe-2S] ferredoxin + 8 H+ <=> Enzyme N6-(dihydrolipoyl)lysine + [Fe-S] cluster scaffold protein + 2 Hydrogen sulfide + 4 Fe2+ + 2 L-Methionine + 2 5'-Deoxyadenosine + 2 Oxidized [2Fe-2S] ferredoxin (R12423, EC 2.8.1.8). Catalysed by lipoyl synthase: lipA (BBN_3118).
3. From the substrate of step 1: Octanoyl-[acp] => [Glycine cleavage system H]-N6-octanoyl-L-lysine. Octanoyl-[acp] + Glycine cleavage system H <=> [Glycine cleavage system H]-N6-octanoyl-L-lysine + Acyl-carrier protein (R12428, EC 2.3.1.181). Catalysed by lipoyl(octanoyl) transferase: lipB.
4. [Glycine cleavage system H]-N6-octanoyl-L-lysine => Dihydrolipoylprotein. [Glycine cleavage system H]-N6-octanoyl-L-lysine + [Fe-S] cluster scaffold protein carrying a [4Fe-4S]2+ cluster + 2 S-Adenosyl-L-methionine + 2 Reduced [2Fe-2S] ferredoxin + 8 H+ <=> Dihydrolipoylprotein + [Fe-S] cluster scaffold protein + 2 Hydrogen sulfide + 4 Fe2+ + 2 L-Methionine + 2 5'-Deoxyadenosine + 2 Oxidized [2Fe-2S] ferredoxin (R12424, EC 2.8.1.8). Catalysed by lipoyl synthase: lipA.

Reaction sequence 3
1. Glycine + Lipoylprotein <=> [Protein]-S8-aminomethyldihydrolipoyllysine + CO2 (R03425, EC 1.4.4.2). Catalysed by glycine cleavage system P protein (glycine dehydrogenase): gcvP (BBN_61).
2. [Protein]-S8-aminomethyldihydrolipoyllysine + Tetrahydrofolate <=> Dihydrolipoylprotein + 5,10-Methylenetetrahydrofolate + Ammonia (R04125, EC 2.1.2.10). Catalysed by glycine cleavage system T protein (aminomethyltransferase): gcvT (BBN_63).
3. Dihydrolipoylprotein <=> Lipoylprotein. Dihydrolipoylprotein + NAD+ <=> Lipoylprotein + NADH + H+ (R03815, EC 1.8.1.4). Catalysed by dihydrolipoyl dehydrogenase: lpdA.
4. From the substrate of step 2: Glycine + Tetrahydrofolate => Ammonia + 5,10-Methylenetetrahydrofolate. Glycine + Tetrahydrofolate + NAD+ <=> 5,10-Methylenetetrahydrofolate + Ammonia + CO2 + NADH + H+ (R01221, EC 1.4.1.27). Catalysed by glycine cleavage system P protein (glycine dehydrogenase): gcvP; dihydrolipoyl dehydrogenase: lpdA; glycine cleavage system T protein (aminomethyltransferase): gcvT; glycine cleavage system H protein: gcvH (BBN_62).

Further reactions
* Links Enzyme N6-(dihydrolipoyl)lysine + 2-Methylpropanoyl-CoA and [Dihydrolipoyllysine-residue (2-methylpropanoyl)transferase] S-(2-methylpropanoyl)dihydrolipoyllysine. 2-Methylpropanoyl-CoA + Enzyme N6-(dihydrolipoyl)lysine <=> CoA + [Dihydrolipoyllysine-residue (2-methylpropanoyl)transferase] S-(2-methylpropanoyl)dihydrolipoyllysine (R02662, EC 2.3.1.168). Catalysed by 2-oxoisovalerate dehydrogenase E2 component (dihydrolipoyl transacylase): bkdB (BBN_5767).
* Links Enzyme N6-(dihydrolipoyl)lysine + (S)-2-Methylbutanoyl-CoA and [Dihydrolipoyllysine-residue (2-methylpropanoyl)transferase] S-(2-methylbutanoyl)dihydrolipoyllysine. (S)-2-Methylbutanoyl-CoA + Enzyme N6-(dihydrolipoyl)lysine <=> CoA + [Dihydrolipoyllysine-residue (2-methylpropanoyl)transferase] S-(2-methylbutanoyl)dihydrolipoyllysine (R03174, EC 2.3.1.168). Catalysed by 2-oxoisovalerate dehydrogenase E2 component (dihydrolipoyl transacylase): bkdB.
* Links Enzyme N6-(dihydrolipoyl)lysine + 3-Methylbutanoyl-CoA and [Dihydrolipoyllysine-residue (2-methylpropanoyl)transferase] S-(3-methylbutanoyl)dihydrolipoyllysine. 3-Methylbutanoyl-CoA + Enzyme N6-(dihydrolipoyl)lysine <=> CoA + [Dihydrolipoyllysine-residue (2-methylpropanoyl)transferase] S-(3-methylbutanoyl)dihydrolipoyllysine (R04097, EC 2.3.1.168). Catalysed by 2-oxoisovalerate dehydrogenase E2 component (dihydrolipoyl transacylase): bkdB.
* 2-Oxoglutarate + Thiamin diphosphate => 3-Carboxy-1-hydroxypropyl-ThPP. 2-Oxoglutarate + Thiamin diphosphate <=> 3-Carboxy-1-hydroxypropyl-ThPP + CO2 (R00621, EC 1.2.4.2). Catalysed by 2-oxoglutarate dehydrogenase E1 component: sucA (BBN_1904).
* 3-Carboxy-1-hydroxypropyl-ThPP + Enzyme N6-(lipoyl)lysine <=> [Dihydrolipoyllysine-residue succinyltransferase] S-succinyldihydrolipoyllysine + Thiamin diphosphate (R03316, EC 1.2.4.2). Catalysed by 2-oxoglutarate dehydrogenase E1 component: sucA.
* Links Thiamin diphosphate + 3-Methyl-2-oxobutanoic acid and 2-Methyl-1-hydroxypropyl-ThPP. 3-Methyl-2-oxobutanoic acid + Thiamin diphosphate <=> 2-Methyl-1-hydroxypropyl-ThPP + CO2 (R07599, EC 1.2.4.4). Catalysed by 2-oxoisovalerate dehydrogenase E1 component subunit alpha: bkdA1 (BBN_5769); 2-oxoisovalerate dehydrogenase E1 component subunit beta: bkdA2 (BBN_5768).
* Links 2-Methyl-1-hydroxypropyl-ThPP + Enzyme N6-(lipoyl)lysine and Thiamin diphosphate + [Dihydrolipoyllysine-residue (2-methylpropanoyl)transferase] S-(2-methylpropanoyl)dihydrolipoyllysine. 2-Methyl-1-hydroxypropyl-ThPP + Enzyme N6-(lipoyl)lysine <=> [Dihydrolipoyllysine-residue (2-methylpropanoyl)transferase] S-(2-methylpropanoyl)dihydrolipoyllysine + Thiamin diphosphate (R07600, EC 1.2.4.4). Catalysed by 2-oxoisovalerate dehydrogenase E1 component subunit alpha: bkdA1; 2-oxoisovalerate dehydrogenase E1 component subunit beta: bkdA2.
* Links Thiamin diphosphate + 4-Methyl-2-oxopentanoate and 3-Methyl-1-hydroxybutyl-ThPP. 4-Methyl-2-oxopentanoate + Thiamin diphosphate <=> 3-Methyl-1-hydroxybutyl-ThPP + CO2 (R07601, EC 1.2.4.4). Catalysed by 2-oxoisovalerate dehydrogenase E1 component subunit alpha: bkdA1; 2-oxoisovalerate dehydrogenase E1 component subunit beta: bkdA2.
* Links 3-Methyl-1-hydroxybutyl-ThPP + Enzyme N6-(lipoyl)lysine and Thiamin diphosphate + [Dihydrolipoyllysine-residue (2-methylpropanoyl)transferase] S-(3-methylbutanoyl)dihydrolipoyllysine. 3-Methyl-1-hydroxybutyl-ThPP + Enzyme N6-(lipoyl)lysine <=> [Dihydrolipoyllysine-residue (2-methylpropanoyl)transferase] S-(3-methylbutanoyl)dihydrolipoyllysine + Thiamin diphosphate (R07602, EC 1.2.4.4). Catalysed by 2-oxoisovalerate dehydrogenase E1 component subunit alpha: bkdA1; 2-oxoisovalerate dehydrogenase E1 component subunit beta: bkdA2.
* Links Thiamin diphosphate + (S)-3-Methyl-2-oxopentanoic acid and 2-Methyl-1-hydroxybutyl-ThPP. (S)-3-Methyl-2-oxopentanoic acid + Thiamin diphosphate <=> 2-Methyl-1-hydroxybutyl-ThPP + CO2 (R07603, EC 1.2.4.4). Catalysed by 2-oxoisovalerate dehydrogenase E1 component subunit alpha: bkdA1; 2-oxoisovalerate dehydrogenase E1 component subunit beta: bkdA2.
* Links 2-Methyl-1-hydroxybutyl-ThPP + Enzyme N6-(lipoyl)lysine and Thiamin diphosphate + [Dihydrolipoyllysine-residue (2-methylpropanoyl)transferase] S-(2-methylbutanoyl)dihydrolipoyllysine. 2-Methyl-1-hydroxybutyl-ThPP + Enzyme N6-(lipoyl)lysine <=> [Dihydrolipoyllysine-residue (2-methylpropanoyl)transferase] S-(2-methylbutanoyl)dihydrolipoyllysine + Thiamin diphosphate (R07604, EC 1.2.4.4). Catalysed by 2-oxoisovalerate dehydrogenase E1 component subunit alpha: bkdA1; 2-oxoisovalerate dehydrogenase E1 component subunit beta: bkdA2.
* [Dihydrolipoyllysine-residue succinyltransferase] S-glutaryldihydrolipoyllysine => Enzyme N6-(dihydrolipoyl)lysine + Glutaryl-CoA. Glutaryl-CoA + Enzyme N6-(dihydrolipoyl)lysine <=> CoA + [Dihydrolipoyllysine-residue succinyltransferase] S-glutaryldihydrolipoyllysine (R02571, EC 2.3.1.61). Catalysed by 2-oxoglutarate dehydrogenase E2 component (dihydrolipoamide succinyltransferase): sucB (BBN_1903).
* [Dihydrolipoyllysine-residue succinyltransferase] S-succinyldihydrolipoyllysine => Succinyl-CoA + Enzyme N6-(dihydrolipoyl)lysine. Succinyl-CoA + Enzyme N6-(dihydrolipoyl)lysine <=> CoA + [Dihydrolipoyllysine-residue succinyltransferase] S-succinyldihydrolipoyllysine (R02570, EC 2.3.1.61). Catalysed by 2-oxoglutarate dehydrogenase E2 component (dihydrolipoamide succinyltransferase): sucB.

This pathway is Lipoic acid metabolism - Burkholderia pseudomallei MSHR146.
KEGG pathway bpsu00785
Class: Metabolism > Metabolism of cofactors and vitamins

Modules complete in this genome
* Glycine cleavage system (M00621)
* Pyruvate oxidation, pyruvate => acetyl-CoA (M00307)
* Lipoic acid biosynthesis, plants and bacteria, octanoyl-ACP => dihydrolipoyl-E2/H (M00881)
